1403338.3 (emmamglass/PATHGENN): Sulfur metabolism
Organism: Porphyromonas gingivalis A7A1-28
4 reactions and 2 genes.
The model file names no subsystems; reactions are grouped by the subsystem or pathway that their identifiers have in BiGG, VMH, KEGG or MetaCyc, so a group may be only a fragment of its pathway.
The model names genes by KEGG entries, such as pgn:PGN_1187. These are probably homologs, not this organism's own genes.

reaction | equation | compartment | EC | gene rule | PMID
rxn33222_c: 3'-Phospho-5'-Adenylyl Sulfate 3'-Phosphohydrolase | 3-phosphoadenylylsulfate + H2O -> APS + Phosphate | cytosol | 3.1.3.7 | pgn:PGN_1187 | -
rxn07204_c: alkanesulfonate, reduced-FMN:oxygen oxidoreductase | Alkanesulfonate + FMNH2 + O2 <-> RCHO + H2O + FMN + Sulfite | cytosol | 1.14.14.5 | pam:PANA_1376 | -
rxn01350_c: Methanethiol:oxygen oxidoreductase | H2O + O2 + MTTL -> Formaldehyde + H2O2 + H+ + H2S | cytosol | 1.8.3.4 | - | -
rxn00949_c: L-Homocysteine Hydrogen-Sulfide-Lyase (Deaminating; 2-Oxobutanoate-Forming) | H2O + Homocysteine -> NH3 + H+ + 2-Oxobutyrate + H2S | cytosol | 4.4.1.2 | - | -